Glycerophospholipid metabolism in Collinsella intestinalis DSM 13280
Subsystem of AGORA 1.03 Collinsella intestinalis DSM 13280, a genome-scale metabolic model of Collinsella intestinalis DSM 13280. It holds 114 reactions and 10 genes.

1. diacylglycerol kinase (n-C12:0) (DAGK120)
   1,2-Diacyl-sn-glycerol (didodecanoyl, n-C12:0) + ATP -> ADP + H+ + 1,2-didodecanoyl-sn-glycerol 3-phosphate  (cytosol)
   Genes: 521003.7.peg.1031

2. CDP-diacylglycerol synthetase (n-C12:0) (DASYN120), EC 2.7.7.41
   CTP + H+ + 1,2-didodecanoyl-sn-glycerol 3-phosphate -> CDP-1,2-didodecanoylglycerol + Diphosphate  (cytosol)
   Genes: 521003.7.peg.1179

3. Phosphatidylglycerol synthase (n-C12:0) (PGSA120), EC 2.7.8.5
   CDP-1,2-didodecanoylglycerol + Glycerol 3-phosphate -> CMP + H+ + Phosphatidylglycerophosphate (didodecanoyl, n-C12:0)  (cytosol)
   Genes: 521003.7.peg.1133

4. diacylglycerol kinase (n-C14:0) (DAGK140)
   1,2-Diacyl-sn-glycerol (ditetradecanoyl, n-C14:0) + ATP -> ADP + H+ + 1,2-ditetradecanoyl-sn-glycerol 3-phosphate  (cytosol)
   Genes: 521003.7.peg.1031

5. CDP-diacylglycerol synthetase (n-C14:0) (DASYN140), EC 2.7.7.41
   CTP + H+ + 1,2-ditetradecanoyl-sn-glycerol 3-phosphate -> CDP-1,2-ditetradecanoylglycerol + Diphosphate  (cytosol)
   Genes: 521003.7.peg.1179

6. Phosphatidylglycerol synthase (n-C14:0) (PGSA140)
   CDP-1,2-ditetradecanoylglycerol + Glycerol 3-phosphate -> CMP + H+ + Phosphatidylglycerophosphate (ditetradecanoyl, n-C14:0)  (cytosol)
   Genes: 521003.7.peg.1133

7. diacylglycerol kinase (n-C14:1) (DAGK141)
   1,2-Diacyl-sn-glycerol (ditetradec-7-enoyl, n-C14:1) + ATP -> ADP + H+ + 1,2-ditetradec-7-enoyl-sn-glycerol 3-phosphate  (cytosol)
   Genes: 521003.7.peg.1031

8. CDP-diacylglycerol synthetase (n-C14:1) (DASYN141), EC 2.7.7.41
   CTP + H+ + 1,2-ditetradec-7-enoyl-sn-glycerol 3-phosphate -> CDP-1,2-ditetradec-7-enoylglycerol + Diphosphate  (cytosol)
   Genes: 521003.7.peg.1179

9. Phosphatidylglycerol synthase (n-C14:1) (PGSA141)
   CDP-1,2-ditetradec-7-enoylglycerol + Glycerol 3-phosphate -> CMP + H+ + Phosphatidylglycerophosphate (ditetradec-7-enoyl, n-C14:1)  (cytosol)
   Genes: 521003.7.peg.1133

10. diacylglycerol kinase (n-C16:0) (DAGK160), EC 2.7.1.107
   1,2-Diacyl-sn-glycerol (dihexadecanoyl, n-C16:0) + ATP -> ADP + H+ + 1,2-dihexadecanoyl-sn-glycerol 3-phosphate  (cytosol)
   Genes: 521003.7.peg.1031

11. CDP-diacylglycerol synthetase (n-C16:0) (DASYN160), EC 2.7.7.41
   CTP + H+ + 1,2-dihexadecanoyl-sn-glycerol 3-phosphate -> CDP-1,2-dihexadecanoylglycerol + Diphosphate  (cytosol)
   Genes: 521003.7.peg.1179

12. Phosphatidylglycerol synthase (n-C16:0) (PGSA160), EC 2.7.8.5
   CDP-1,2-dihexadecanoylglycerol + Glycerol 3-phosphate -> CMP + H+ + Phosphatidylglycerophosphate (dihexadecanoyl, n-C16:0)  (cytosol)
   Genes: 521003.7.peg.1133

13. diacylglycerol kinase (n-C16:1) (DAGK161)
   1,2-Diacyl-sn-glycerol (dihexadec-9-enoyl, n-C16:1) + ATP -> ADP + H+ + 1,2-dihexadec-9-enoyl-sn-glycerol 3-phosphate  (cytosol)
   Genes: 521003.7.peg.1031

14. CDP-diacylglycerol synthetase (n-C16:1) (DASYN161), EC 2.7.7.41
   CTP + H+ + 1,2-dihexadec-9-enoyl-sn-glycerol 3-phosphate -> CDP-1,2-dihexadec-9-enoylglycerol + Diphosphate  (cytosol)
   Genes: 521003.7.peg.1179

15. Phosphatidylglycerol synthase (n-C16:1) (PGSA161), EC 2.7.8.5
   CDP-1,2-dihexadec-9-enoylglycerol + Glycerol 3-phosphate -> CMP + H+ + Phosphatidylglycerophosphate (dihexadec-9-enoyl, n-C16:1)  (cytosol)
   Genes: 521003.7.peg.1133

16. diacylglycerol kinase (n-C18:0) (DAGK180)
   1,2-Diacyl-sn-glycerol (dioctadecanoyl, n-C18:0) + ATP -> ADP + H+ + 1,2-dioctadecanoyl-sn-glycerol 3-phosphate  (cytosol)
   Genes: 521003.7.peg.1031

17. CDP-diacylglycerol synthetase (n-C18:0) (DASYN180), EC 2.7.7.41
   CTP + H+ + 1,2-dioctadecanoyl-sn-glycerol 3-phosphate -> CDP-1,2-dioctadecanoylglycerol + Diphosphate  (cytosol)
   Genes: 521003.7.peg.1179

18. Phosphatidylglycerol synthase (n-C18:0) (PGSA180), EC 2.7.8.5
   CDP-1,2-dioctadecanoylglycerol + Glycerol 3-phosphate -> CMP + H+ + Phosphatidylglycerophosphate (dioctadecanoyl, n-C18:0)  (cytosol)
   Genes: 521003.7.peg.1133

19. diacylglycerol kinase (n-C18:1) (DAGK181)
   1,2-Diacyl-sn-glycerol (dioctadec-11-enoyl, n-C18:1) + ATP -> ADP + H+ + 1,2-dioctadec-11-enoyl-sn-glycerol 3-phosphate  (cytosol)
   Genes: 521003.7.peg.1031

20. CDP-diacylglycerol synthetase (n-C18:1) (DASYN181), EC 2.7.7.41
   CTP + H+ + 1,2-dioctadec-11-enoyl-sn-glycerol 3-phosphate -> CDP-1,2-dioctadec-11-enoylglycerol + Diphosphate  (cytosol)
   Genes: 521003.7.peg.1179

21. Phosphatidylglycerol synthase (n-C18:1) (PGSA181), EC 2.7.8.5
   CDP-1,2-dioctadec-11-enoylglycerol + Glycerol 3-phosphate -> CMP + H+ + Phosphatidylglycerophosphate (dioctadec-11-enoyl, n-C18:1)  (cytosol)
   Genes: 521003.7.peg.1133

22. Glycerol Kinase (GLYK), EC 2.7.1.30
   ATP + Glycerol -> ADP + Glycerol 3-phosphate + H+  (cytosol)
   Genes: 521003.7.peg.898

23. glycerol-3-phosphate acyltransferase (C12:0) (G3PAT120), EC 2.3.1.15
   Dodecanoyl-ACP (n-C12:0ACP) + Glycerol 3-phosphate -> 1-acyl-sn-glycerol 3-phosphate(2-) + acyl carrier protein  (cytosol)
   Genes: 521003.7.peg.1161 and 521003.7.peg.1201

24. 1-tetradecanoyl-sn-glycerol 3-phosphate O-acyltransferase (n-C12:0) (AGPAT120), EC 2.3.1.51
   1-acyl-sn-glycerol 3-phosphate(2-) + Dodecanoyl-ACP (n-C12:0ACP) -> acyl carrier protein + 1,2-didodecanoyl-sn-glycerol 3-phosphate  (cytosol)
   Genes: 521003.7.peg.1165

25. Lysophospholipase L1 (2-acylglycerophosphotidate, n-C12:0) (LPLIPAL1A120)
   1-acyl-sn-glycerol 3-phosphate(2-) + H2O -> laurate + Glycerol 3-phosphate + H+  (cytosol)
   Genes: 521003.7.peg.724

26. glycerol-3-phosphate acyltransferase (C14:0) (G3PAT140), EC 2.3.1.15
   Glycerol 3-phosphate + Myristoyl-ACP (n-C14:0ACP) -> 1-tetradecanoyl-sn-glycerol 3-phosphate + acyl carrier protein  (cytosol)
   Genes: 521003.7.peg.1161 and 521003.7.peg.1201

27. myristoyl-1-acylglycerol-3-phosphate O-acyltransferase (ACOAAGPAT140)
   1-tetradecanoyl-sn-glycerol 3-phosphate + Tetradecanoyl-CoA (n-C14:0CoA) -> CoA + 1,2-ditetradecanoyl-sn-glycerol 3-phosphate  (cytosol)
   Genes: 521003.7.peg.1165

28. 1-tetradecanoyl-sn-glycerol 3-phosphate O-acyltransferase (n-C14:0) (AGPAT140), EC 2.3.1.51
   1-tetradecanoyl-sn-glycerol 3-phosphate + Myristoyl-ACP (n-C14:0ACP) -> acyl carrier protein + 1,2-ditetradecanoyl-sn-glycerol 3-phosphate  (cytosol)
   Genes: 521003.7.peg.1165

29. Lysophospholipase L1 (2-acylglycerophosphotidate, n-C14:0) (LPLIPAL1A140)
   1-tetradecanoyl-sn-glycerol 3-phosphate + H2O -> Glycerol 3-phosphate + H+ + tetradecanoate (n-C14:0)  (cytosol)
   Genes: 521003.7.peg.724

30. glycerol-3-phosphate acyltransferase (C14:1) (G3PAT141), EC 2.3.1.15
   Glycerol 3-phosphate + cis-tetradec-7-enoyl-[acyl-carrier protein] (n-C14:1) -> 1-tetradec-7-enoyl-sn-glycerol 3-phosphate + acyl carrier protein  (cytosol)
   Genes: 521003.7.peg.1161 and 521003.7.peg.1201

31. 1-tetradec-7-enoyl-sn-glycerol 3-phosphate O-acyltransferase (n-C14:1) (AGPAT141), EC 2.3.1.51
   1-tetradec-7-enoyl-sn-glycerol 3-phosphate + cis-tetradec-7-enoyl-[acyl-carrier protein] (n-C14:1) -> acyl carrier protein + 1,2-ditetradec-7-enoyl-sn-glycerol 3-phosphate  (cytosol)
   Genes: 521003.7.peg.1165

32. Lysophospholipase L1 (2-acylglycerophosphotidate, n-C14:1) (LPLIPAL1A141)
   1-tetradec-7-enoyl-sn-glycerol 3-phosphate + H2O -> Glycerol 3-phosphate + H+ + tetradecenoate (n-C14:1)  (cytosol)
   Genes: 521003.7.peg.724

33. glycerol-3-phosphate acyltransferase (C16:0) (G3PAT160), EC 2.3.1.15
   Glycerol 3-phosphate + Palmitoyl-ACP (n-C16:0ACP) -> 1-hexadecanoyl-sn-glycerol 3-phosphate + acyl carrier protein  (cytosol)
   Genes: 521003.7.peg.1161 and 521003.7.peg.1201

34. palmitoyl-1-acylglycerol-3-phosphate O-acyltransferase (ACOAAGPAT160)
   1-hexadecanoyl-sn-glycerol 3-phosphate + Palmitoyl-CoA (n-C16:0CoA) -> CoA + 1,2-dihexadecanoyl-sn-glycerol 3-phosphate  (cytosol)
   Genes: 521003.7.peg.1165

35. 1-hexadecanoyl-sn-glycerol 3-phosphate O-acyltransferase (n-C16:0) (AGPAT160), EC 2.3.1.51
   1-hexadecanoyl-sn-glycerol 3-phosphate + Palmitoyl-ACP (n-C16:0ACP) -> acyl carrier protein + 1,2-dihexadecanoyl-sn-glycerol 3-phosphate  (cytosol)
   Genes: 521003.7.peg.1165

36. Lysophospholipase L1 (2-acylglycerophosphotidate, n-C16:0) (LPLIPAL1A160)
   1-hexadecanoyl-sn-glycerol 3-phosphate + H2O -> Glycerol 3-phosphate + H+ + Hexadecanoate (n-C16:0)  (cytosol)
   Genes: 521003.7.peg.724

37. glycerol-3-phosphate acyltransferase (C16:1) (G3PAT161), EC 2.3.1.15
   Glycerol 3-phosphate + cis-hexadec-9-enoyl-[acyl-carrier protein] (n-C16:1) -> 1-hexadec-9-enoyl-sn-glycerol 3-phosphate + acyl carrier protein  (cytosol)
   Genes: 521003.7.peg.1161 and 521003.7.peg.1201

38. 1-hexadec-7-enoyl-sn-glycerol 3-phosphate O-acyltransferase (n-C16:1) (AGPAT161), EC 2.3.1.51
   1-hexadec-9-enoyl-sn-glycerol 3-phosphate + cis-hexadec-9-enoyl-[acyl-carrier protein] (n-C16:1) -> acyl carrier protein + 1,2-dihexadec-9-enoyl-sn-glycerol 3-phosphate  (cytosol)
   Genes: 521003.7.peg.1165

39. Lysophospholipase L1 (2-acylglycerophosphotidate, n-C16:1) (LPLIPAL1A161)
   1-hexadec-9-enoyl-sn-glycerol 3-phosphate + H2O -> Glycerol 3-phosphate + H+ + Hexadecenoate (n-C16:1)  (cytosol)
   Genes: 521003.7.peg.724

40. glycerol-3-phosphate acyltransferase (C18:0) (G3PAT180), EC 2.3.1.15
   Glycerol 3-phosphate + Octadecanoyl-ACP (n-C18:0ACP) -> 1-octadecanoyl-sn-glycerol 3-phosphate + acyl carrier protein  (cytosol)
   Genes: 521003.7.peg.1161 and 521003.7.peg.1201

41. stearoyl-1-acylglycerol-3-phosphate O-acyltransferase (ACOAAGPAT180)
   1-octadecanoyl-sn-glycerol 3-phosphate + Stearoyl-CoA (n-C18:0CoA) -> CoA + 1,2-dioctadecanoyl-sn-glycerol 3-phosphate  (cytosol)
   Genes: 521003.7.peg.1165

42. 1-octadecanoyl-sn-glycerol 3-phosphate O-acyltransferase (n-C18:0) (AGPAT180), EC 2.3.1.51
   1-octadecanoyl-sn-glycerol 3-phosphate + Octadecanoyl-ACP (n-C18:0ACP) -> acyl carrier protein + 1,2-dioctadecanoyl-sn-glycerol 3-phosphate  (cytosol)
   Genes: 521003.7.peg.1165

43. Lysophospholipase L1 (2-acylglycerophosphotidate, n-C18:0) (LPLIPAL1A180)
   1-octadecanoyl-sn-glycerol 3-phosphate + H2O -> Glycerol 3-phosphate + H+ + octadecanoate (n-C18:0)  (cytosol)
   Genes: 521003.7.peg.724

44. glycerol-3-phosphate acyltransferase (C18:1) (G3PAT181), EC 2.3.1.15
   Glycerol 3-phosphate + cis-octadec-11-enoyl-[acyl-carrier protein] (n-C18:1) -> 1-octadec-11-enoyl-sn-glycerol 3-phosphate + acyl carrier protein  (cytosol)
   Genes: 521003.7.peg.1161 and 521003.7.peg.1201

45. 1-octadec-7-enoyl-sn-glycerol 3-phosphate O-acyltransferase (n-C18:1) (AGPAT181), EC 2.3.1.51
   1-octadec-11-enoyl-sn-glycerol 3-phosphate + cis-octadec-11-enoyl-[acyl-carrier protein] (n-C18:1) -> acyl carrier protein + 1,2-dioctadec-11-enoyl-sn-glycerol 3-phosphate  (cytosol)
   Genes: 521003.7.peg.1165

46. Lysophospholipase L1 (2-acylglycerophosphotidate, n-C18:1) (LPLIPAL1A181)
   1-octadec-11-enoyl-sn-glycerol 3-phosphate + H2O -> Glycerol 3-phosphate + H+ + octadecenoate (n-C18:1)  (cytosol)
   Genes: 521003.7.peg.724

47. anteisopentadecanoyl-glycerol-3-phosphate O-acyltransferase (G3PATAI15)
   fa4coa,Anteiso-C15:0 CoA Anteisopentadecanoyl-CoA + Glycerol 3-phosphate + H+ -> 1-anteisopentadecanoyl-sn-glycerol 3-phosphate (12-methyl-tetradecanoyl, anteiso-C15) + CoA  (cytosol)
   Genes: 521003.7.peg.1161 and 521003.7.peg.1201

48. anteisopentadecanoyl-1-acylglycerol-3-phosphate O-acyltransferase (ACOAAGPATAI15)
   1-anteisopentadecanoyl-sn-glycerol 3-phosphate (12-methyl-tetradecanoyl, anteiso-C15) + fa4coa,Anteiso-C15:0 CoA Anteisopentadecanoyl-CoA -> CoA + H+ + 1,2-dianteisopentadecanoyl-sn-glycerol 3-phosphate (12-methyl-tetradecanoyl, anteiso-C15)  (cytosol)
   Genes: 521003.7.peg.1165

49. anteisopentadecanoyl-phosphatidate cytidylyltransferase (DASYNAI15)
   CTP + H+ + 1,2-dianteisopentadecanoyl-sn-glycerol 3-phosphate (12-methyl-tetradecanoyl, anteiso-C15) -> CDP-1,2-dianteisopentadecanoylglycerol (12-methyl-tetradecanoyl, anteiso-C15) + Diphosphate  (cytosol)
   Genes: 521003.7.peg.1179

50. anteisopentadecanoyl-CDPdiacylglycerolsn-glycerol-3-phosphate 3-phosphatidyltransferase (PGSAAI15)
   CDP-1,2-dianteisopentadecanoylglycerol (12-methyl-tetradecanoyl, anteiso-C15) + Glycerol 3-phosphate -> CMP + H+ + Phosphatidylglycerophosphate (12-methyl-tetradecanoyl, anteiso-C15)  (cytosol)
   Genes: 521003.7.peg.1133

51. anteisoheptadecanoyl-glycerol-3-phosphate O-acyltransferase (G3PATAI17)
   fa12coa,Anteiso-C17:0 CoA Anteisoheptadecanoyl-CoA + Glycerol 3-phosphate -> 1-anteisoheptadecanoyl-sn-glycerol 3-phosphate (14-methyl-hexadecanoyl, anteiso-C17) + CoA  (cytosol)
   Genes: 521003.7.peg.1161 and 521003.7.peg.1201

52. anteisoheptadecanoyl-1-acylglycerol-3-phosphate O-acyltransferase (ACOAAGPATAI17)
   1-anteisoheptadecanoyl-sn-glycerol 3-phosphate (14-methyl-hexadecanoyl, anteiso-C17) + fa12coa,Anteiso-C17:0 CoA Anteisoheptadecanoyl-CoA -> CoA + 1,2-dianteisoheptadecanoyl-sn-glycerol 3-phosphate (14-methyl-hexadecanoyl, anteiso-C17)  (cytosol)
   Genes: 521003.7.peg.1165

53. anteisoheptadecanoyl-phosphatidate cytidylyltransferase (DASYNAI17)
   CTP + H+ + 1,2-dianteisoheptadecanoyl-sn-glycerol 3-phosphate (14-methyl-hexadecanoyl, anteiso-C17) -> CDP-1,2-dianteisoheptadecanoylglycerol (14-methyl-hexadecanoyl, anteiso-C17) + Diphosphate  (cytosol)
   Genes: 521003.7.peg.1179

54. anteisoheptadecanoyl-CDPdiacylglycerolsn-glycerol-3-phosphate 3-phosphatidyltransferase (PGSAAI17)
   CDP-1,2-dianteisoheptadecanoylglycerol (14-methyl-hexadecanoyl, anteiso-C17) + Glycerol 3-phosphate -> CMP + H+ + Phosphatidylglycerophosphate (14-methyl-hexadecanoyl, anteiso-C17)  (cytosol)
   Genes: 521003.7.peg.1133

55. isotetradecanoyl-glycerol-3-phosphate O-acyltransferase (G3PATI14)
   Glycerol 3-phosphate + H+ + fa1coa,Iso-C14:0 CoA Isotetradecanoyl-CoA -> 1-isotetradecanoyl-sn-glycerol 3-phosphate (12-methyl-tridecanoyl, iso-C14) + CoA  (cytosol)
   Genes: 521003.7.peg.1161 and 521003.7.peg.1201

56. isotetradecanoyl-1-acylglycerol-3-phosphate O-acyltransferase (ACOAAGPATI14)
   1-isotetradecanoyl-sn-glycerol 3-phosphate (12-methyl-tridecanoyl, iso-C14) + fa1coa,Iso-C14:0 CoA Isotetradecanoyl-CoA -> CoA + H+ + 1,2-diisotetradecanoyl-sn-glycerol 3-phosphate (12-methyl-tridecanoyl, iso-C14)  (cytosol)
   Genes: 521003.7.peg.1165

57. isotetradecanoyl-phosphatidate cytidylyltransferase (DASYNI14)
   CTP + H+ + 1,2-diisotetradecanoyl-sn-glycerol 3-phosphate (12-methyl-tridecanoyl, iso-C14) -> CDP-1,2-diisotetradecanoylglycerol (12-methyl-tridecanoyl, iso-C14) + Diphosphate  (cytosol)
   Genes: 521003.7.peg.1179

58. isotetradecanoyl-CDPdiacylglycerolsn-glycerol-3-phosphate 3-phosphatidyltransferase (PGSAI14)
   CDP-1,2-diisotetradecanoylglycerol (12-methyl-tridecanoyl, iso-C14) + Glycerol 3-phosphate -> CMP + H+ + Phosphatidylglycerophosphate (12-methyltridecanoyl, iso-C14)  (cytosol)
   Genes: 521003.7.peg.1133

59. isopentadecanoyl-glycerol-3-phosphate O-acyltransferase (G3PATI15)
   Glycerol 3-phosphate + H+ + fa3coa,Iso-C15:0 CoA Isopentadecanoyl-CoA -> 1-isopentadecanoyl-sn-glycerol 3-phosphate (13-methyl-tetradecanoyl, iso-C15) + CoA  (cytosol)
   Genes: 521003.7.peg.1161 and 521003.7.peg.1201

60. isopentadecanoyl-1-acylglycerol-3-phosphate O-acyltransferase (ACOAAGPATI15)
   1-isopentadecanoyl-sn-glycerol 3-phosphate (13-methyl-tetradecanoyl, iso-C15) + fa3coa,Iso-C15:0 CoA Isopentadecanoyl-CoA -> CoA + H+ + 1,2-diisopentadecanoyl-sn-glycerol 3-phosphate (13-methyl-tetradecanoyl, iso-C15)  (cytosol)
   Genes: 521003.7.peg.1165

61. isopentadecanoyl-phosphatidate cytidylyltransferase (DASYNI15)
   CTP + H+ + 1,2-diisopentadecanoyl-sn-glycerol 3-phosphate (13-methyl-tetradecanoyl, iso-C15) -> CDP-1,2-diisopentadecanoylglycerol (13-methyl-tetradecanoyl, iso-C15) + Diphosphate  (cytosol)
   Genes: 521003.7.peg.1179

62. isopentadecanoyl-CDPdiacylglycerolsn-glycerol-3-phosphate 3-phosphatidyltransferase (PGSAI15)
   CDP-1,2-diisopentadecanoylglycerol (13-methyl-tetradecanoyl, iso-C15) + Glycerol 3-phosphate -> CMP + H+ + Phosphatidylglycerophosphate (13-methyltetradecanoyl, iso-C15)  (cytosol)
   Genes: 521003.7.peg.1133

63. isohexadecanoyl-glycerol-3-phosphate O-acyltransferase (G3PATI16)
   Glycerol 3-phosphate + H+ + fa6coa,Iso-C16:0 CoA Isohexadecanoyl-CoA -> 1-isohexadecanoyl-sn-glycerol 3-phosphate (14-methyl-pentadecanoyl, iso-C16) + CoA  (cytosol)
   Genes: 521003.7.peg.1161 and 521003.7.peg.1201

64. isohexadecanoyl-1-acylglycerol-3-phosphate O-acyltransferase (ACOAAGPATI16)
   1-isohexadecanoyl-sn-glycerol 3-phosphate (14-methyl-pentadecanoyl, iso-C16) + fa6coa,Iso-C16:0 CoA Isohexadecanoyl-CoA -> CoA + H+ + 1,2-diisohexadecanoyl-sn-glycerol 3-phosphate (14-methyl-pentadecanoyl, iso-C16)  (cytosol)
   Genes: 521003.7.peg.1165

65. isohexadecanoyl-phosphatidate cytidylyltransferase (DASYNI16)
   CTP + H+ + 1,2-diisohexadecanoyl-sn-glycerol 3-phosphate (14-methyl-pentadecanoyl, iso-C16) -> CDP-1,2-diisohexadecanoylglycerol (14-methyl-pentadecanoyl, iso-C16) + Diphosphate  (cytosol)
   Genes: 521003.7.peg.1179

66. isohexadecanoyl-CDPdiacylglycerolsn-glycerol-3-phosphate 3-phosphatidyltransferase (PGSAI16)
   CDP-1,2-diisohexadecanoylglycerol (14-methyl-pentadecanoyl, iso-C16) + Glycerol 3-phosphate -> CMP + H+ + Phosphatidylglycerophosphate (14-methylpentadecanoyl, iso-C16)  (cytosol)
   Genes: 521003.7.peg.1133

67. isoheptadecanoyl-glycerol-3-phosphate O-acyltransferase (G3PATI17)
   Glycerol 3-phosphate + fa11coa, Iso-C17:0 CoA Isoheptadecanoyl-CoA -> 1-isoheptadecanoyl-sn-glycerol 3-phosphate (15-methyl-hexadecanoyl, iso-C17) + CoA  (cytosol)
   Genes: 521003.7.peg.1161 and 521003.7.peg.1201

68. isoheptadecanoyl-1-acylglycerol-3-phosphate O-acyltransferase (ACOAAGPATI17)
   1-isoheptadecanoyl-sn-glycerol 3-phosphate (15-methyl-hexadecanoyl, iso-C17) + fa11coa, Iso-C17:0 CoA Isoheptadecanoyl-CoA -> CoA + 1,2-diisoheptadecanoyl-sn-glycerol 3-phosphate (15-methyl-hexadecanoyl, iso-C17)  (cytosol)
   Genes: 521003.7.peg.1165

69. isoheptadecanoyl-phosphatidate cytidylyltransferase (DASYNI17)
   CTP + H+ + 1,2-diisoheptadecanoyl-sn-glycerol 3-phosphate (15-methyl-hexadecanoyl, iso-C17) -> CDP-1,2-diisoheptadecanoylglycerol (15-methyl-hexadecanoyl, iso-C17) + Diphosphate  (cytosol)
   Genes: 521003.7.peg.1179

70. isoheptadecanoyl-CDPdiacylglycerolsn-glycerol-3-phosphate 3-phosphatidyltransferase (PGSAI17)
   CDP-1,2-diisoheptadecanoylglycerol (15-methyl-hexadecanoyl, iso-C17) + Glycerol 3-phosphate -> CMP + H+ + Phosphatidylglycerophosphate (15-methyl-hexadecanoyl, iso-C17)  (cytosol)
   Genes: 521003.7.peg.1133

71. Glycerol-3-Phosphate Dehydrogenase (NAD) (G3PD1), EC 1.1.1.8, 1.1.1.94
   Glycerol 3-phosphate + NAD+ <-> Dihydroxyacetone phosphate + H+ + NADH  (cytosol)
   Genes: 521003.7.peg.1160

72. Alkaline Phosphatase (ALKP), EC 3.1.3, 3.1.3.1, 3.1.3.2
   Dihydroxyacetone phosphate + H2O -> glycerone + phosphate  (cytosol)
   Genes: 521003.7.peg.1463

73. glycerol-3-phosphate dehydrogenase (NADP) (G3PD2), EC 1.1.1.94
   Glycerol 3-phosphate + NADP+ <-> Dihydroxyacetone phosphate + H+ + NADPH  (cytosol)
   Genes: 521003.7.peg.1160

74. anteisoheptadecanoyl-Diacylglycerol kinase (IAHDGK)
   1,2-Dianteisoheptadecanoyl-sn-glycerol + ATP -> ADP + H+ + 1,2-dianteisoheptadecanoyl-sn-glycerol 3-phosphate (14-methyl-hexadecanoyl, anteiso-C17)  (cytosol)
   Genes: 521003.7.peg.1031

75. anteisopentadecanoyl-Diacylglycerol kinase (IAPDGK)
   1,2-Dianteisopentadecanoyl-sn-glycerol + ATP -> ADP + H+ + 1,2-dianteisopentadecanoyl-sn-glycerol 3-phosphate (12-methyl-tetradecanoyl, anteiso-C15)  (cytosol)
   Genes: 521003.7.peg.1031

76. isoheptadecanoyl-Diacylglycerol kinase (IHDGK)
   1,2-Diisoheptadecanoyl-sn-glycerol + ATP -> ADP + H+ + 1,2-diisoheptadecanoyl-sn-glycerol 3-phosphate (15-methyl-hexadecanoyl, iso-C17)  (cytosol)
   Genes: 521003.7.peg.1031

77. isohexadecanoyl-Diacylglycerol kinase (IHXDGK)
   1,2-Diisohexadecanoyl-sn-glycerol + ATP -> ADP + H+ + 1,2-diisohexadecanoyl-sn-glycerol 3-phosphate (14-methyl-pentadecanoyl, iso-C16)  (cytosol)
   Genes: 521003.7.peg.1031

78. isopentadecanoyl-Diacylglycerol kinase (IPDGK)
   1,2-Diisopentadecanoyl-sn-glycerol + ATP -> ADP + H+ + 1,2-diisopentadecanoyl-sn-glycerol 3-phosphate (13-methyl-tetradecanoyl, iso-C15)  (cytosol)
   Genes: 521003.7.peg.1031

79. isotetradecanoyl-Diacylglycerol kinase (ITDGK)
   1,2-Diisotetradecanoyl-sn-glycerol + ATP -> ADP + H+ + 1,2-diisotetradecanoyl-sn-glycerol 3-phosphate (12-methyl-tridecanoyl, iso-C14)  (cytosol)
   Genes: 521003.7.peg.1031

80. Lysophospholipase L1 (2-acylglycerophosphoethanolamine, n-C12:0) (LPLIPAL1E120)
   1-Acyl-sn-glycero-3-phosphoethanolamine (n-C12:0) + H2O -> laurate + sn-Glycero-3-phosphoethanolamine + H+  (cytosol)
   Genes: 521003.7.peg.724

81. Lysophospholipase L1 (2-acylglycerophosphoethanolamine, n-C14:0) (LPLIPAL1E140)
   1-Acyl-sn-glycero-3-phosphoethanolamine (n-C14:0) + H2O -> sn-Glycero-3-phosphoethanolamine + H+ + tetradecanoate (n-C14:0)  (cytosol)
   Genes: 521003.7.peg.724

82. Lysophospholipase L1 (2-acylglycerophosphoethanolamine, n-C14:1) (LPLIPAL1E141)
   1-Acyl-sn-glycero-3-phosphoethanolamine (n-C14:1) + H2O -> sn-Glycero-3-phosphoethanolamine + H+ + tetradecenoate (n-C14:1)  (cytosol)
   Genes: 521003.7.peg.724

83. Lysophospholipase L1 (2-acylglycerophosphoethanolamine, n-C16:0) (LPLIPAL1E160)
   1-Acyl-sn-glycero-3-phosphoethanolamine (n-C16:0) + H2O -> sn-Glycero-3-phosphoethanolamine + H+ + Hexadecanoate (n-C16:0)  (cytosol)
   Genes: 521003.7.peg.724

84. Lysophospholipase L1 (2-acylglycerophosphoethanolamine, n-C16:1) (LPLIPAL1E161)
   1-Acyl-sn-glycero-3-phosphoethanolamine (n-C16:1) + H2O -> sn-Glycero-3-phosphoethanolamine + H+ + Hexadecenoate (n-C16:1)  (cytosol)
   Genes: 521003.7.peg.724

85. Lysophospholipase L1 (2-acylglycerophosphoethanolamine, n-C18:0) (LPLIPAL1E180)
   1-Acyl-sn-glycero-3-phosphoethanolamine (n-C18:0) + H2O -> sn-Glycero-3-phosphoethanolamine + H+ + octadecanoate (n-C18:0)  (cytosol)
   Genes: 521003.7.peg.724

86. Lysophospholipase L1 (2-acylglycerophosphoethanolamine, n-C18:1) (LPLIPAL1E181)
   1-Acyl-sn-glycero-3-phosphoethanolamine (n-C18:1) + H2O -> sn-Glycero-3-phosphoethanolamine + H+ + octadecenoate (n-C18:1)  (cytosol)
   Genes: 521003.7.peg.724

87. Lysophospholipase L1 (2-acylglycerophosphoglycerol, n-C12:0) (LPLIPAL1G120)
   1-Acyl-sn-glycero-3-phosphoglycerol (n-C12:0) + H2O -> laurate + Glycerophosphoglycerol + H+  (cytosol)
   Genes: 521003.7.peg.724

88. Lysophospholipase L1 (2-acylglycerophosphoglycerol, n-C14:0) (LPLIPAL1G140)
   1-Acyl-sn-glycero-3-phosphoglycerol (n-C14:0) + H2O -> Glycerophosphoglycerol + H+ + tetradecanoate (n-C14:0)  (cytosol)
   Genes: 521003.7.peg.724

89. Lysophospholipase L1 (2-acylglycerophosphoglycerol, n-C14:1) (LPLIPAL1G141)
   1-Acyl-sn-glycero-3-phosphoglycerol (n-C14:1) + H2O -> Glycerophosphoglycerol + H+ + tetradecenoate (n-C14:1)  (cytosol)
   Genes: 521003.7.peg.724

90. Lysophospholipase L1 (2-acylglycerophosphoglycerol, n-C16:0) (LPLIPAL1G160)
   1-Acyl-sn-glycero-3-phosphoglycerol (n-C16:0) + H2O -> Glycerophosphoglycerol + H+ + Hexadecanoate (n-C16:0)  (cytosol)
   Genes: 521003.7.peg.724

91. Lysophospholipase L1 (2-acylglycerophosphoglycerol, n-C16:1) (LPLIPAL1G161)
   1-Acyl-sn-glycero-3-phosphoglycerol (n-C16:1) + H2O -> Glycerophosphoglycerol + H+ + Hexadecenoate (n-C16:1)  (cytosol)
   Genes: 521003.7.peg.724

92. Lysophospholipase L1 (2-acylglycerophosphoglycerol, n-C18:0) (LPLIPAL1G180)
   1-Acyl-sn-glycero-3-phosphoglycerol (n-C18:0) + H2O -> Glycerophosphoglycerol + H+ + octadecanoate (n-C18:0)  (cytosol)
   Genes: 521003.7.peg.724

93. Lysophospholipase L1 (2-acylglycerophosphoglycerol, n-C18:1) (LPLIPAL1G181)
   1-Acyl-sn-glycero-3-phosphoglycerol (n-C18:1) + H2O -> Glycerophosphoglycerol + H+ + octadecenoate (n-C18:1)  (cytosol)
   Genes: 521003.7.peg.724

94. Lysophospholipase L2 (2-acylglycerophosphotidate, n-C12:0) (LPLIPAL2A120), EC 3.1.1.5
   2-dodecanoyl-sn-glycerol 3-phosphate + H2O -> laurate + Glycerol 3-phosphate + 2 H+  (cytosol)
   Genes: 521003.7.peg.724

95. Lysophospholipase L2 (2-acylglycerophosphotidate, n-C14:0) (LPLIPAL2A140), EC 3.1.1.5
   2-tetradecanoyl-sn-glycerol 3-phosphate + H2O -> Glycerol 3-phosphate + 2 H+ + tetradecanoate (n-C14:0)  (cytosol)
   Genes: 521003.7.peg.724

96. Lysophospholipase L2 (2-acylglycerophosphotidate, n-C14:1) (LPLIPAL2A141), EC 3.1.1.5
   2-tetradec-7-enoyl-sn-glycerol 3-phosphate + H2O -> Glycerol 3-phosphate + 2 H+ + tetradecenoate (n-C14:1)  (cytosol)
   Genes: 521003.7.peg.724

97. Lysophospholipase L2 (2-acylglycerophosphotidate, n-C16:0) (LPLIPAL2A160), EC 3.1.1.5
   2-hexadecanoyl-sn-glycerol 3-phosphate + H2O -> Glycerol 3-phosphate + 2 H+ + Hexadecanoate (n-C16:0)  (cytosol)
   Genes: 521003.7.peg.724

98. Lysophospholipase L2 (2-acylglycerophosphotidate, n-C16:1) (LPLIPAL2A161)
   2-hexadec-9-enoyl-sn-glycerol 3-phosphate + H2O -> Glycerol 3-phosphate + 2 H+ + Hexadecenoate (n-C16:1)  (cytosol)
   Genes: 521003.7.peg.724

99. Lysophospholipase L2 (2-acylglycerophosphotidate, n-C18:0) (LPLIPAL2A180), EC 3.1.1.5
   2-octadecanoyl-sn-glycerol 3-phosphate + H2O -> Glycerol 3-phosphate + 2 H+ + octadecanoate (n-C18:0)  (cytosol)
   Genes: 521003.7.peg.724

100. Lysophospholipase L2 (2-acylglycerophosphotidate, n-C18:1) (LPLIPAL2A181)
   2-octadec-11-enoyl-sn-glycerol 3-phosphate + H2O -> Glycerol 3-phosphate + 2 H+ + octadecenoate (n-C18:1)  (cytosol)
   Genes: 521003.7.peg.724

101. Lysophospholipase L2 (2-acylglycerophosphoethanolamine, n-C12:0) (LPLIPAL2E120)
   2-Acyl-sn-glycero-3-phosphoethanolamine (n-C12:0) + H2O -> laurate + sn-Glycero-3-phosphoethanolamine + H+  (cytosol)
   Genes: 521003.7.peg.724

102. Lysophospholipase L2 (2-acylglycerophosphoethanolamine, n-C14:0) (LPLIPAL2E140)
   2-Acyl-sn-glycero-3-phosphoethanolamine (n-C14:0) + H2O -> sn-Glycero-3-phosphoethanolamine + H+ + tetradecanoate (n-C14:0)  (cytosol)
   Genes: 521003.7.peg.724

103. Lysophospholipase L2 (2-acylglycerophosphoethanolamine, n-C14:1) (LPLIPAL2E141)
   2-Acyl-sn-glycero-3-phosphoethanolamine (n-C14:1) + H2O -> sn-Glycero-3-phosphoethanolamine + H+ + tetradecenoate (n-C14:1)  (cytosol)
   Genes: 521003.7.peg.724

104. Lysophospholipase L2 (2-acylglycerophosphoethanolamine, n-C16:0) (LPLIPAL2E160), EC 3.1.1.5
   2-Acyl-sn-glycero-3-phosphoethanolamine (n-C16:0) + H2O -> sn-Glycero-3-phosphoethanolamine + H+ + Hexadecanoate (n-C16:0)  (cytosol)
   Genes: 521003.7.peg.724

105. Lysophospholipase L2 (2-acylglycerophosphoethanolamine, n-C16:1) (LPLIPAL2E161)
   2-Acyl-sn-glycero-3-phosphoethanolamine (n-C16:1) + H2O -> sn-Glycero-3-phosphoethanolamine + H+ + Hexadecenoate (n-C16:1)  (cytosol)
   Genes: 521003.7.peg.724

106. Lysophospholipase L2 (2-acylglycerophosphoethanolamine, n-C18:0) (LPLIPAL2E180), EC 3.1.1.5
   2-Acyl-sn-glycero-3-phosphoethanolamine (n-C18:0) + H2O -> sn-Glycero-3-phosphoethanolamine + H+ + octadecanoate (n-C18:0)  (cytosol)
   Genes: 521003.7.peg.724

107. Lysophospholipase L2 (2-acylglycerophosphoethanolamine, n-C18:1) (LPLIPAL2E181)
   2-Acyl-sn-glycero-3-phosphoethanolamine (n-C18:1) + H2O -> sn-Glycero-3-phosphoethanolamine + H+ + octadecenoate (n-C18:1)  (cytosol)
   Genes: 521003.7.peg.724

108. Lysophospholipase L2 (2-acylglycerophosphoglycerol, n-C12:0) (LPLIPAL2G120)
   2-Acyl-sn-glycero-3-phosphoglycerol (n-C12:0) + H2O -> laurate + Glycerophosphoglycerol + H+  (cytosol)
   Genes: 521003.7.peg.724

109. Lysophospholipase L2 (2-acylglycerophosphoglycerol, n-C14:0) (LPLIPAL2G140)
   2-Acyl-sn-glycero-3-phosphoglycerol (n-C14:0) + H2O -> Glycerophosphoglycerol + H+ + tetradecanoate (n-C14:0)  (cytosol)
   Genes: 521003.7.peg.724

110. Lysophospholipase L2 (2-acylglycerophosphoglycerol, n-C14:1) (LPLIPAL2G141)
   2-Acyl-sn-glycero-3-phosphoglycerol (n-C14:1) + H2O -> Glycerophosphoglycerol + H+ + tetradecenoate (n-C14:1)  (cytosol)
   Genes: 521003.7.peg.724

111. Lysophospholipase L2 (2-acylglycerophosphoglycerol, n-C16:0) (LPLIPAL2G160)
   2-Acyl-sn-glycero-3-phosphoglycerol (n-C16:0) + H2O -> Glycerophosphoglycerol + H+ + Hexadecanoate (n-C16:0)  (cytosol)
   Genes: 521003.7.peg.724

112. Lysophospholipase L2 (2-acylglycerophosphoglycerol, n-C16:1) (LPLIPAL2G161)
   2-Acyl-sn-glycero-3-phosphoglycerol (n-C16:1) + H2O -> Glycerophosphoglycerol + H+ + Hexadecenoate (n-C16:1)  (cytosol)
   Genes: 521003.7.peg.724

113. Lysophospholipase L2 (2-acylglycerophosphoglycerol, n-C18:0) (LPLIPAL2G180)
   2-Acyl-sn-glycero-3-phosphoglycerol (n-C18:0) + H2O -> Glycerophosphoglycerol + H+ + octadecanoate (n-C18:0)  (cytosol)
   Genes: 521003.7.peg.724

114. Lysophospholipase L2 (2-acylglycerophosphoglycerol, n-C18:1) (LPLIPAL2G181)
   2-Acyl-sn-glycero-3-phosphoglycerol (n-C18:1) + H2O -> Glycerophosphoglycerol + H+ + octadecenoate (n-C18:1)  (cytosol)
   Genes: 521003.7.peg.724